One subsystem of IAI1 (PaulineGHG/aucomana), a genome-scale metabolic model of an organism or community that the file does not name: 5 reactions and 5 genes.

reaction | equation | compartment | EC | gene rule | PMID
phosphoribosylglycinamide synthetase phosphoribosylamine-glycine ligase | glycine + 5-phospho-β-D-ribosylamine + ATP -> H+ + ADP + phosphate + N1-(5-phospho-β-D-ribosyl)glycinamide | cytosol | - | ECIAI1_4220 | -
phosphoribosylglycinamide formyltransferase 2 | N1-(5-phospho-β-D-ribosyl)glycinamide + formate + ATP -> H+ + N2-formyl-N1-(5-phospho-β-D-ribosyl)glycinamide + ADP + phosphate | cytosol | - | ECIAI1_1922 | -
phosphoribosylformyl-glycineamide synthetase | ATP + L-glutamine + N2-formyl-N1-(5-phospho-β-D-ribosyl)glycinamide + H2O -> H+ + L-glutamate + ADP + phosphate + 2-(formamido)-N1-(5-phospho-β-D-ribosyl)acetamidine | cytosol | - | ECIAI1_2612 | -
phosphoribosylaminoimidazole synthetase | ATP + 2-(formamido)-N1-(5-phospho-β-D-ribosyl)acetamidine -> H+ + ADP + phosphate + 5-amino-1-(5-phospho-β-D-ribosyl)imidazole | cytosol | - | ECIAI1_2551 | -
amidophosphoribosyltransferase | 5-phospho-β-D-ribosylamine + L-glutamate + diphosphate <-> 5-phospho-α-D-ribose 1-diphosphate + L-glutamine + H2O | cytosol | - | ECIAI1_2389 | -

Genes: ECIAI1_2551, ECIAI1_2612, ECIAI1_1922, ECIAI1_4220, ECIAI1_2389

Subsystem: 5-aminoimidazole ribonucleotide biosynthesis II